Valine, leucine and isoleucine biosynthesis in Pasteurella multocida
Subsystem of 747.973 (emmamglass/PATHGENN), a genome-scale metabolic model of Pasteurella multocida. It holds 17 reactions and 12 genes.
The model file names no subsystems; reactions are grouped by the subsystem or pathway that their identifiers have in BiGG, VMH, KEGG or MetaCyc, so a group may be only a fragment of its pathway.
The model names genes by KEGG entries, such as lhk:LHK_02491. These are probably homologs, not this organism's own genes.

reaction | equation | compartment | EC | gene rule | PMID
rxn27818_c: Dihydroxy-Acid Dehydratase | 2,3-Dihydroxy-3-methylvalerate => 3MOP + H2O | cytosol | 4.2.1.9 | pdag:4362423_01667 | -
rxn30334_c: (S)-2-acetolactate pyruvate-lyase (carboxylating) | 2 Pyruvate + H+ => CO2 + (2S)-2-hydroxy-2-methyl-3-oxobutanoate | cytosol | 2.2.1.6, 4.1.3.18 | pdag:4362423_01663 or pdag:4362423_01063 or pdag:4362423_01664 or pdag:4362423_01064 | -
rxn35351_c: (R)-2,3-Dihydroxy-3-methylbutanoate:NADP+ oxidoreductase (isomerizing) | NADPH + H+ + (2S)-2-hydroxy-2-methyl-3-oxobutanoate <=> NADP + (2R)-2,3-dihydroxy-3-methylbutanoate | cytosol | 1.1.1.86 | pdag:4362423_01604 | -
rxn35527_c: (R)-2,3-Dihydroxy-3-methylbutanoate hydro-lyase | (2R)-2,3-dihydroxy-3-methylbutanoate => 3-Methyl-2-oxobutanoate + H2O | cytosol | 4.2.1.9 | pdag:4362423_01667 | -
rxn30151_c: 2-Isopropylmalate Synthase | H2O + Acetyl-CoA + 3-Methyl-2-oxobutanoate => 2-Isopropylmalate + CoA + H+ | cytosol | 2.3.3.13, 4.1.3.12 | pdag:4362423_00120 | -
rxn27543_c: Isopropylmalate Isomerase | 2-Isopropylmalate <=> 2-Isopropylmaleate + H2O | cytosol | 4.2.1.33 | pdag:4362423_00118 or pdag:4362423_00117 | -
rxn33015_c: Isopropylmalate Isomerase | 3-Isopropylmalate <=> H2O + 2-Isopropylmaleate | cytosol | 4.2.1.33 | pdag:4362423_00118 or pdag:4362423_00117 | -
rxn29946_c: Valine--Pyruvate Aminotransferase | Pyruvate + L-Valine <=> L-Alanine + 3-Methyl-2-oxobutanoate | cytosol | 2.6.1.66 | pdag:4362423_00348 or lhk:LHK_02491 | -
rxn32500_c: (S)-2-Acetolactate methylmutase | (2S)-2-hydroxy-2-methyl-3-oxobutanoate <=> 2-Oxo-3-hydroxyisovalerate | cytosol | 1.1.1.86, 5.4.99.3 | pdag:4362423_01604 | -
rxn31783_c: (R)-2,3-Dihydroxy-3-methylbutanoate:NADP+ oxidoreductase | NADP + 2,3-Dihydroxy-isovalerate <=> NADPH + H+ + 2-Oxo-3-hydroxyisovalerate | cytosol | 1.1.1.86 | pdag:4362423_01604 | -
rxn31982_c: (R)-2,3-Dihydroxy-3-methylpentanoate:NADP+ oxidoreductase | NADP + 2,3-Dihydroxy-3-methylvalerate <=> NADPH + H+ + (R)-3-Hydroxy-3-methyl-2-oxopentanoate | cytosol | 1.1.1.86 | pdag:4362423_01604 | -
rxn32798_c: (S)-2-Aceto-2-hydroxybutanoate:NADP+ oxidoreductase (isomerizing) | 2-Aceto-2-hydroxybutanoate <=> (R)-3-Hydroxy-3-methyl-2-oxopentanoate | cytosol | 1.1.1.86, 5.4.99.3 | pdag:4362423_01604 | -
rxn37956_c: (2R,3S)-3-isopropylmalate:NAD+ oxidoreductase | 3-Isopropylmalate + NAD <=> 2-isopropyl-3-oxosuccinate + NADH + H+ | cytosol | 1.1.1.85 | pdag:4362423_00119 | -
rxn32196_c: (R)-2-Methylmalate Hydro-Lyase | D-Citramalate <=> H2O + Citraconate | cytosol | 4.2.1.35 | pdag:4362423_00118 or pdag:4362423_00117 | -
rxn33387_c: 2-methylmaleate hydratase | Citraconate + H2O <=> D-erythro-3-Methylmalate | cytosol | - | pdag:4362423_00118 or pdag:4362423_00117 | -
rxn32091_c: (2R,3S)-3-methylmalate:NAD+ oxidoreductase | D-erythro-3-Methylmalate + NAD => NADH + CO2 + 2-Oxobutyrate | cytosol | 1.1.1.85 | pdag:4362423_00119 | -
rxn27667_c: Acetolactate Synthase | Pyruvate + H+ + 2-Oxobutyrate <=> CO2 + 2-Aceto-2-hydroxybutanoate | cytosol | 2.2.1.6 | pdag:4362423_01663 or pdag:4362423_01063 or pdag:4362423_01664 or pdag:4362423_01064 | -

Genes: pdag:4362423_01667, pdag:4362423_01663, pdag:4362423_01063, pdag:4362423_01664, pdag:4362423_01064, pdag:4362423_01604, pdag:4362423_00120, pdag:4362423_00348, lhk:LHK_02491, pdag:4362423_00119, pdag:4362423_00118, pdag:4362423_00117